A. shahii H1 (complicatedZ/CGP): Terpenoid backbone biosynthesis
Organism: an organism or community that the file does not name
8 reactions and 7 genes.
The model file names no subsystems; reactions are grouped by the subsystem or pathway that their identifiers have in BiGG, VMH, KEGG or MetaCyc, so a group may be only a fragment of its pathway.

1. 1-Deoxy-D-xylulose-5-phosphate isomeroreductase (rxn03958_c0), EC 1.1.1.267
   NADP + 2-C-methyl-D-erythritol4-phosphate <-> NADPH + H+ + 1-deoxy-D-xylulose5-phosphate  (cytosol)
   Genes: MIGLMCHO_02946

2. 1-hydroxy-2-methyl-2-(E)-butenyl 4-diphosphate reductase (dmpp) (rxn08352_c0), EC 1.17.1.2
   NADH + H+ + 1-Hydroxy-2-methyl-2-butenyl 4-diphosphate -> H2O + NAD + DMAPP  (cytosol)
   Genes: MIGLMCHO_00931

3. Isopentenyl-diphosphate delta3-delta2-isomerase (rxn00830_c0), EC 5.3.3.2
   Isopentenyldiphosphate <-> DMAPP  (cytosol)
   Genes: MIGLMCHO_00378

4. CTP: 2-C-Methyl-D-erythritol 4-phosphate cytidylyltransferase (rxn03907_c0), EC 2.7.7.60
   CTP + 2-C-methyl-D-erythritol4-phosphate -> PPi + 4--cytidine5-diphospho-2-C-methyl-D-erythritol  (cytosol)
   Genes: MIGLMCHO_01237

5. ATP:4-(Cytidine 5'-diphospho)-2-C-methyl-D-erythritol 2-phosphotransferase (rxn03908_c0), EC 2.7.1.148
   ATP + 4--cytidine5-diphospho-2-C-methyl-D-erythritol -> ADP + H+ + 2-phospho-4--cytidine5-diphospho-2-C-methyl-D-erythritol  (cytosol)
   Genes: MIGLMCHO_01255

6. 2-Phospho-4-(cytidine 5'-diphospho)-2-C-methyl-D-erythritol CMP-lyase (cyclizing) (rxn03910_c0), EC 4.6.1.12
   2-phospho-4--cytidine5-diphospho-2-C-methyl-D-erythritol <-> CMP + 2-C-methyl-D-erythritol2-4-cyclodiphosphate  (cytosol)
   Genes: MIGLMCHO_01506

7. isopentenyl-diphosphate:NAD(P)+ oxidoreductase (rxn04113_c0), EC 1.17.1.2
   NADPH + H+ + 1-Hydroxy-2-methyl-2-butenyl 4-diphosphate -> H2O + NADP + Isopentenyldiphosphate  (cytosol)
   Genes: MIGLMCHO_00931

8. trans,trans-Farnesyl-diphosphate:isopentenyl-diphosphate farnesyltranstransferase (rxn01486_c0), EC 2.5.1.29
   Isopentenyldiphosphate + Farnesyldiphosphate -> PPi + H+ + Geranylgeranyl diphosphate  (cytosol)
   Genes: MIGLMCHO_00857